Pathway: Tryptophan metabolism - Synechococcus elongatus PCC6301
KEGG pathway syc00380
Organism: Synechococcus elongatus PCC6301 (Prokaryotes > Bacteria > Cyanobacteriota > Synechococcus)
Projected from a reference pathway through KEGG orthologs, so not all of it need apply to this organism.
Class: Metabolism > Amino acid metabolism

[Reactions]
- 3-Hydroxyanthranilate => Cinnavalininate. 2 3-Hydroxyanthranilate + 4 Oxygen <=> Cinnavalininate + 2 Superoxide + 2 Hydrogen peroxide + 2 H+ (R02670, EC 1.11.1.21). Catalysed by catalase-peroxidase: katG (syc2431_d).
- Indole-3-acetaldehyde => Indole-3-acetate. Indole-3-acetaldehyde + NAD+ + H2O <=> Indole-3-acetate + NADH + H+ (R02678, EC 1.2.1.3). Catalysed by aldehyde dehydrogenase (NAD+): syc1030_d.
- 3-Indoleacetonitrile => Indole-3-acetate. 3-Indoleacetonitrile + 2 H2O <=> Indole-3-acetate + Ammonia (R03093, EC 3.5.5.1). Catalysed by nitrilase: merR (syc0701_d).
- 3-Hydroxykynurenamine => 4,8-Dihydroxyquinoline. 3-Hydroxykynurenamine + Oxygen <=> 4,8-Dihydroxyquinoline + Ammonia + Hydrogen peroxide (R04907, EC 1.4.3.4). Catalysed by monoamine oxidase: syc1144_c.
- 2-Oxoadipate => Glutaryl-CoA. 2-Oxoadipate + CoA + NAD+ <=> Glutaryl-CoA + CO2 + NADH + H+ (R01933, EC 1.2.1.-). Catalysed by dihydrolipoyl dehydrogenase: phdD (syc0352_d).
- 5-Hydroxykynurenamine => 4,6-Dihydroxyquinoline. 5-Hydroxykynurenamine + H2O + Oxygen <=> 4,6-Dihydroxyquinoline + Ammonia + Hydrogen peroxide + H2O (R04908, EC 1.4.3.4). Catalysed by monoamine oxidase: syc1144_c.
- Serotonin => 5-Hydroxyindoleacetaldehyde. Serotonin + H2O + Oxygen <=> 5-Hydroxyindoleacetaldehyde + Ammonia + Hydrogen peroxide (R02908, EC 1.4.3.4). Catalysed by monoamine oxidase: syc1144_c.
- 5-Hydroxyindoleacetaldehyde => 5-Hydroxyindoleacetate. 5-Hydroxyindoleacetaldehyde + NAD+ + H2O <=> 5-Hydroxyindoleacetate + H+ + NADH (R04903, EC 1.2.1.3). Catalysed by aldehyde dehydrogenase (NAD+): syc1030_d.
- Tryptamine => Indole-3-acetaldehyde. Tryptamine + H2O + Oxygen <=> Indole-3-acetaldehyde + Ammonia + Hydrogen peroxide (R02173, EC 1.4.3.4). Catalysed by monoamine oxidase: syc1144_c.
